Phosphatidylcholine Biosynthesis PC(20:0/20:3(5Z,8Z,11Z)) (SMP0014578, PW015449)

Organism: Homo sapiens
Category: Metabolite Pathway / Metabolic

Description
Phosphatidylcholines (PC) are a class of phospholipids that incorporate a phosphocholine headgroup into a diacylglycerol backbone. They are the most abundant phospholipid in eukaryotic cell membranes and has both structural and signalling roles. In eukaryotes, there exist two phosphatidylcholine biosynthesis pathways: the Kennedy pathway and the methylation pathway. The Kennedy pathway begins with the direct phosphorylation of free choline into phosphocholine followed by conversion into CDP-choline and subsequently phosphatidylcholine. It is the major synthesis route in animals. The methylation pathway involves the 3 successive methylations of phosphatidylethanolamine to form phosphatidylcholine. The first reaction of the Kennedy pathway involves the cytosol-localized enzyme choline/ethanolamine kinase catalyzing the conversion of choline into phosphocholine. Second, choline-phosphate cytidylyltransferase, localized to the endoplasmic reticulum membrane, catalyzes the conversion of phosphocholine to CDP-choline. Last, choline/ethanolaminephosphotransferase catalyzes phosphatidylcholine biosynthesis from CDP-choline. It requires either magnesium or manganese ions as cofactors. A parallel Kennedy pathway forms phosphatidylethanolamine from ethanolamine - the only difference being a different enzyme, ethanolamine-phosphate cytidylyltransferase, catalyzing the second step. Phosphatidylethanolamine is also synthesized from phosphatidylserine in the mitochondrial membrane by phosphatidylserine decarboxylase. Phosphatidylethanolamine funnels into the methylation pathway in which phosphatidylethanolamine N-methyltransferase (PEMT) then catalyzes three sequential N-methylation steps to convert phosphatidylethanolamine to phosphatidylcholine. PEMT uses S-adenosyl-L-methionine as a methyl donor.

Reactions
1. PS(20:0/20:3(5Z,8Z,11Z)) => Carbon dioxide + PE(20:0/20:3(5Z,8Z,11Z)); catalyst: Phosphatidylserine decarboxylase proenzyme (PISD)
2. S-Adenosylmethionine + PE(20:0/20:3(5Z,8Z,11Z)) => S-Adenosylhomocysteine + PE-NMe(20:0/20:3(5Z,8Z,11Z)); catalyst: Phosphatidylethanolamine N-methyltransferase (PEMT)
3. PE-NMe(20:0/20:3(5Z,8Z,11Z)) + S-Adenosylmethionine => S-Adenosylhomocysteine + PE-NMe2(20:0/20:3(5Z,8Z,11Z)); catalyst: Phosphatidylethanolamine N-methyltransferase (PEMT); EC 2.1.1.71
4. PE-NMe2(20:0/20:3(5Z,8Z,11Z)) + S-Adenosylmethionine => S-Adenosylhomocysteine + PC(20:0/20:3(5Z,8Z,11Z)); catalyst: Phosphatidylethanolamine N-methyltransferase (PEMT); EC 2.1.1.71
5. Ethanolamine + Adenosine triphosphate => Adenosine diphosphate + Hydrogen Ion + O-Phosphoethanolamine; catalyst: Choline kinase alpha (CHKA); EC 2.7.1.82
6. Cytidine triphosphate + O-Phosphoethanolamine => CDP-Ethanolamine + Pyrophosphate; catalyst: Ethanolamine-phosphate cytidylyltransferase (PCYT2); EC 2.7.7.14
7. CDP-Ethanolamine + DG(20:0/20:3(5Z,8Z,11Z)/0:0) => Cytidine monophosphate + PE(20:0/20:3(5Z,8Z,11Z)); catalyst: Choline/ethanolaminephosphotransferase 1 (CEPT1)
8. Choline + Adenosine triphosphate => Adenosine diphosphate + Phosphorylcholine; catalyst: Choline kinase alpha (CHKA)
9. Cytidine triphosphate + Phosphorylcholine => CDP-Choline + Pyrophosphate; catalyst: Choline-phosphate cytidylyltransferase A (PCYT1A); EC 2.7.7.15
10. DG(20:0/20:3(5Z,8Z,11Z)/0:0) + CDP-Choline => Cytidine monophosphate + PC(20:0/20:3(5Z,8Z,11Z)) + Hydrogen Ion; catalyst: Choline/ethanolaminephosphotransferase 1 (CEPT1)

Proteins
Phosphatidylethanolamine N-methyltransferase (PEMT, Q9UBM1); Phosphatidylserine decarboxylase proenzyme (PISD, Q9UG56); Ethanolamine-phosphate cytidylyltransferase (PCYT2, Q99447); Choline/ethanolaminephosphotransferase 1 (CEPT1, Q9Y6K0); Choline kinase alpha (CHKA, P35790); Choline-phosphate cytidylyltransferase A (PCYT1A, P49585)

Metabolites
Adenosine diphosphate; Adenosine triphosphate; CDP-Choline; CDP-Ethanolamine; Carbon dioxide; Choline; Cytidine monophosphate; Cytidine triphosphate; DG(20:0/20:3(5Z,8Z,11Z)/0:0); Ethanolamine; Hydrogen Ion; O-Phosphoethanolamine; PC(20:0/20:3(5Z,8Z,11Z)); PE(20:0/20:3(5Z,8Z,11Z)); PE-NMe(20:0/20:3(5Z,8Z,11Z)); PE-NMe2(20:0/20:3(5Z,8Z,11Z)); PS(20:0/20:3(5Z,8Z,11Z)); Phosphorylcholine; Pyrophosphate; S-Adenosylhomocysteine; S-Adenosylmethionine

References
PMID 19915674, PMID 22791820, PMID 10893425, PMID 24387990, PMID 24387991, PMID 7918629, PMID 9083101, PMID 14702039